Fructose and mannose metabolism in Streptococcus agalactiae MRI Z1 200
Subsystem of AGORA2 Streptococcus agalactiae MRI Z1 200, a genome-scale metabolic model of Streptococcus agalactiae MRI Z1 200, version 2.01. It holds 16 reactions and 25 genes.

1. ATP:erythritol 4-phosphotransferase (ETLPT)
   ATP + Erythritol ⇌ ADP + D-Erythritol 4-phosphate  (cytosol)
   Genes: glpK [WP_000093527.1] or SAG0113_RS0106525

2. Fructose-2, 6-Bisphosphate 2-Phosphatase (FBP26), EC 3.1.3.46
   beta-D-fructofuranose 2,6-bisphosphate(4-) + H2O → D-Fructose 6-phosphate + phosphate  (cytosol)
   Genes: SAG0113_RS0100480
   KEGG R02731; MetaNetX MNXR99466

3. ADP:D-fructose-6-phosphate 1-phosphotransferase (ADP1P)
   ADP + D-Fructose 6-phosphate ⇌ AMP + D-Fructose 1,6-bisphosphate + H+  (cytosol)
   Genes: WP_000065860.1 or SAG0113_RS0106845

4. ITP:D-fructose-6-phosphate 1-phosphotransferase (ITPF6PT)
   D-Fructose 6-phosphate + ITP(3-) ⇌ D-Fructose 1,6-bisphosphate + H+ + IDP(3-)  (cytosol)
   Genes: SAG0113_RS0107575

5. D-Fructose-6-phosphate D-erythrose-4-phosphate-lyase (F6PE4PL), EC 4.1.2.22
   D-Fructose 6-phosphate + phosphate → Acetyl phosphate + D-Erythrose 4-phosphate + H2O  (cytosol)
   Genes: SAG0113_RS0107440
   MetaNetX MNXR84793

6. Mannose-6-Phosphate Isomerase (MAN6PI), EC 5.3.1.8
   D-Mannose 6-phosphate ⇌ D-Fructose 6-phosphate  (cytosol)
   Genes: SAG0113_RS0109000 or WP_001294263.1 or SAG0113_RS0108830
   KEGG R01819; MetaNetX MNXR101382

7. UTP:D-Fructose-6-Phosphate 1-Phosphotransferase (r0191)
   D-Fructose 6-phosphate + UTP → D-Fructose 1,6-bisphosphate + H+ + UDP  (cytosol)
   Genes: SAG0113_RS0107575
   MetaNetX MNXR105312

8. Fucokinase (FK), EC 2.7.1.52
   ATP + L-fucose → ADP + L-Fucose 1-phosphate + H+  (cytosol)
   Genes: SAG0113_RS0105770 or WP_000640758.1
   MetaNetX MNXR99595

9. Rhamnulose-1-phosphate aldolase (RMPA), EC 4.1.2.19
   L-Rhamnulose 1-phosphate ⇌ Dihydroxyacetone phosphate + (S)-lactaldehyde  (cytosol)
   Genes: SAG0113_RS0107440
   MetaNetX MNXR84117

10. D-Fructose 1-Phosphate D-Glyceraldehyde-3-Phosphate-Lyase (FBA2), EC 4.1.2.13
   D-Fructose 1-phosphate ⇌ Dihydroxyacetone phosphate + D-Glyceraldehyde  (cytosol)
   Genes: SAG0113_RS0106805
   Rhea 30854; KEGG R02568; MetaNetX MNXR99460

11. Triokinase (TRIOK), EC 2.7.1.28
   ATP + D-Glyceraldehyde → ADP + Glyceraldehyde 3-phosphate + H+  (cytosol)
   Genes: SAG0113_RS0103390 or SAG0113_RS0102740 or SAG0113_RS0108125 or SAG0113_RS0104530 or WP_000869898.1
   KEGG R01059; MetaNetX MNXR104940

12. salicylaldehyde:NAD+ oxidoreductase (SCALDOR)
   H2O + NAD+ + Salicylaldehyde ⇌ 2 H+ + NADH + Salicylic acid, o-Hydroxybenzoic acid  (cytosol)
   Genes: WP_000542452.1 or SAG0113_RS0104635

13. xylose isomerase (XYLI2), EC 5.3.1.5
   D-glucose ⇌ D-Fructose  (cytosol)
   Genes: SAG0113_RS0101790 or QOR44_RS02235 [WP_000148892.1]
   MetaNetX MNXR93649

14. Hexokinase (D-Fructose:ATP) (HEX7), EC 2.7.1.1, 2.7.1.4
   ATP + D-Fructose → ADP + D-Fructose 6-phosphate + H+  (cytosol)
   Genes: WP_000164268.1 or SAG0113_RS0108825
   KEGG R00867; MetaNetX MNXR100614

15. Ketohexokinase (KHK), EC 2.7.1.3
   ATP + D-Fructose → ADP + D-Fructose 1-phosphate + H+  (cytosol)
   Genes: SAG0113_RS0104030
   Rhea 18148; KEGG R00866; MetaNetX MNXR100936

16. UTP:D-Tagatose 6-phosphate 1-phosphotransferase (r0612)
   D-Tagatose 6-phosphate + UTP ⇌ H+ + D-Tagatose 1,6-biphosphate + UDP  (cytosol)
   Genes: SAG0113_RS0107575

Genes: WP_000065860.1, SAG0113_RS0106845, glpK, SAG0113_RS0106525, SAG0113_RS0107440, SAG0113_RS0106805, SAG0113_RS0100480, SAG0113_RS0105770, WP_000640758.1, WP_000164268.1, SAG0113_RS0108825, SAG0113_RS0107575, SAG0113_RS0104030, SAG0113_RS0109000, WP_001294263.1, SAG0113_RS0108830, WP_000542452.1, SAG0113_RS0104635, SAG0113_RS0103390, SAG0113_RS0102740, SAG0113_RS0108125, SAG0113_RS0104530, WP_000869898.1, SAG0113_RS0101790, QOR44_RS02235